Phospholipid Biosynthesis CL(14:1(11Z)/14:1(11Z)/18:1(11Z)/22:1(9Z)) (PW758711)

Organism: Escherichia coli
Category: Metabolic

Summary:
Phospholipids are membrane components in E. coli. The major phospholipids of E. coli are phosphatidylethanolamine, phosphatidylglycerol and cardiolipin. All phospholipids contain sn-glycerol-3-phosphate esterified with fatty acids at the sn-1 and sn-2 positions. The reaction starts from a glycerone phosphate (dihydroxyacetone phosphate) produced in glycolysis. The glycerone phosphate is transformed to a sn-glycerol 3-phosphate (glycerol 3 phosphate) by NADPH driven glycerol-3-phosphate dehydrogenase. Sn-glycerol 3-phosphate is transformed to a 1-acyl-sn-glycerol 3-phosphate(1-oleyl-2-lyso-phosphatidate , 1-palmitoylglycerol 3-phosphate , 1-stearoyl-sn-glycerol 3-phosphate). This can be achieve by a sn-glycerol-3-phosphate 1-0-acyltransferase that interacts either with a long-chain acyl-CoA or with an acyl-[acp]. The 1-acyl-sn-glycerol 3-phosphate is transformed into a 1,2-diacyl-sn-glycerol 3-phosphate through a 1-acylglycerol-3-phosphate O-acyltransferase. This compound is then converted into a CPD-diacylglycerol through a CTP (phosphatidate cytididyltransferase. CPD-diacylglycerol can be transformed either to a L-1-phosphatidylserine or a L-1-phosphatidylglycerol-phosphate through a phosphatidylserine synthase or a phosphatidylglycerophosphate synthase respectively. The L-1-phosphatidylserine transforms into L-1-phosphatidylethanolamine through a phosphatidylserine decarboxylase, o the other hand L-1-phosphatidylglycerol-phosphate gets transformed into a L-1-phosphatidyl-glycerol through a phosphatidylglycerophosphatase. These 2 products combines produce a cardiolipin and a ethanolamine. The L-1 phosphatidyl-glycerol can also interact with cardiolipin synthase resulting in a glycerol and a cardiolipin.

References:
PMID 26443744